One subsystem of GCF_903181455.1 (pascalaldo/bigg_models_data), a genome-scale metabolic model of an organism or community that the file does not name: 4 reactions and 4 genes.
The model file names no subsystems; reactions are grouped by the subsystem or pathway that their identifiers have in BiGG, VMH, KEGG or MetaCyc, so a group may be only a fragment of its pathway.

1. Acetyl CoA C acyltransferase  decanoyl CoA, EC 2.3.1.16
   Acetyl-CoA + Decanoyl CoA <-> 3-Oxododecanoyl-CoA + Coenzyme A  (cytosol)

2. Acyl CoA dehydrogenase  decanoyl CoA, EC 1.3.99.3
   Decanoyl CoA + Nicotinamide adenine dinucleotide <-> Trans-Dec-2-enoyl-CoA + H+ + Nicotinamide adenine dinucleotide - reduced  (cytosol)
   Genes: CLOINNGCF_903181455_19195

3. Acyl-CoA dehydrogenase (hexadecanoyl-CoA)
   Nicotinamide adenine dinucleotide + Palmitoyl-CoA (n-C16:0CoA) <-> H+ + Trans-Hexadec-2-enoyl-CoA + Nicotinamide adenine dinucleotide - reduced  (cytosol)
   Genes: CLOINNGCF_903181455_19195

4. B-ketoacyl synthetase (n-C14:0), EC 2.3.1.41
   Acetyl-CoA + 17 H+ + 6 Malonyl CoA + 12 Nicotinamide adenine dinucleotide phosphate - reduced -> 6 CO2 + 7 Coenzyme A + 5 H2O + 12 Nicotinamide adenine dinucleotide phosphate + Tetradecanoate (n-C14:0)  (cytosol)
   Genes: (CLOINNGCF_903181455_00320 and CLOINNGCF_903181455_00325) or (CLOINNGCF_903181455_00315 and CLOINNGCF_903181455_00320 and CLOINNGCF_903181455_00325)

Genes: CLOINNGCF_903181455_19195, CLOINNGCF_903181455_00320, CLOINNGCF_903181455_00325, CLOINNGCF_903181455_00315

Subsystem: Lipids